Chloroalkane and chloroalkene degradation in Streptococcus macedonicus (strain ACA-DC 198)
Subsystem of Path2Models BMID000000141786, a genome-scale metabolic model of Streptococcus macedonicus (strain ACA-DC 198). It holds 2 reactions and 1 gene.
The model assigns no subsystems; reactions are grouped by the KEGG pathway of their KEGG reaction, so a group may be only a fragment of its pathway. Arrows are two-way because the pipeline did not curate directions.

1. trans-3-Chloro-2-propene-1-ol:NAD+ oxidoreductase (MNXR15972_i), EC 1.1.1.1
   H(+) + NADH(2-) + trans-3-Chloroallyl aldehyde ⇌ 3-chloroprop-2-en-1-ol + NAD(+)  (intracellular)
   Genes: SMA_0243

2. cis-3-chloro-2-propene-1-ol:NAD+ oxidoreductase (MNXR15973_i), EC 1.1.1.1
   H(+) + NADH(2-) + cis-3-Chloroallyl aldehyde ⇌ cis-3-chloroprop-2-en-1-ol + NAD(+)  (intracellular)
   Genes: SMA_0243